One subsystem of 1295140.4 (emmamglass/PATHGENN), a genome-scale metabolic model of Haemophilus influenzae CGSHiCZ412602: 26 reactions and 29 genes.
The model file names no subsystems; reactions are grouped by the subsystem or pathway that their identifiers have in BiGG, VMH, KEGG or MetaCyc, so a group may be only a fragment of its pathway.
Identifiers like hia:H733_0069 are KEGG genes, often of other species, which seem to stand in for this genome's matching genes.

1. ALCOHOL-DEHYDROG-RXN, EC 1.1.1.1, 1.1.1.71
   Ethanol + NAD <-> NADH + H+ + Acetaldehyde  (cytosol)
   Genes: hia:H733_0069

2. Phosphoglucomutase, EC 5.4.2.2, 5.4.2.5
   Glucose-1-phosphate <-> D-glucose-6-phosphate  (cytosol)
   Genes: salx:SALLE_v1c03860

3. Glucose-6-Phosphate Isomerase, EC 5.1.3.15, 5.3.1.9
   D-glucose-6-phosphate <-> beta-D-Glucose 6-phosphate  (cytosol)
   Genes: hia:H733_1166 or hia:H733_0955

4. Glucokinase, EC 2.7.1.1, 2.7.1.2
   ATP + beta-D-Glucose <-> ADP + H+ + beta-D-Glucose 6-phosphate  (cytosol)
   Genes: jas:FJQ89_01375

5. Glucose-6-Phosphate Isomerase, EC 5.3.1.9
   beta-D-Glucose 6-phosphate <-> D-fructose-6-phosphate  (cytosol)
   Genes: hia:H733_1166

6. Protein-N(pai)-phosphohistidine:sugar N(pai)-phosphotransferase, EC 2.7.1.69
   Protein N-pros-phosphohistidine + ALPHA-D-GLUCOSE <-> 6-O-phosphonato-alpha-D-glucopyranose + Protein histidine  (cytosol)
   Genes: hia:H733_0770

7. Protein-N(pai)-phosphohistidine:sugar N(pai)-phosphotransferase, EC 2.7.1.69
   Salicin + Protein N-pros-phosphohistidine <-> Salicin-6P + Protein histidine  (cytosol)
   Genes: hia:H733_0770

8. Protein-N(pai)-phosphohistidine:sugar N(pai)-phosphotransferase, EC 2.7.1.69
   Ursin + Protein N-pros-phosphohistidine <-> Arbutin-6P + Protein histidine  (cytosol)
   Genes: hia:H733_0770

9. ATP:alpha-D-glucose 6-phosphotransferase, EC 2.7.1.1, 2.7.1.2
   ATP + ALPHA-D-GLUCOSE <-> ADP + H+ + 6-O-phosphonato-alpha-D-glucopyranose  (cytosol)
   Genes: jas:FJQ89_01375

10. RXN-6182, EC 5.3.1.9
   6-O-phosphonato-alpha-D-glucopyranose <-> 6-O-phosphonato-beta-D-fructofuranose  (cytosol)
   Genes: hia:H733_1166

11. 6-phosphofructokinase, EC 2.7.1.11
   ATP + 6-O-phosphonato-beta-D-fructofuranose <-> ADP + H+ + 1,6-di-O-phosphonato-beta-D-fructofuranose  (cytosol)
   Genes: hik:HifGL_000609

12. 1,6-Diphosphofructose aldolase, EC 4.1.2.13
   1,6-di-O-phosphonato-beta-D-fructofuranose <-> Glycerone-phosphate + Glyceraldehyde3-phosphate  (cytosol)
   Genes: hia:H733_0406 or dov:DSCO28_33870

13. Triosephosphate Isomerase, EC 5.3.1.1
   Glyceraldehyde3-phosphate <-> Glycerone-phosphate  (cytosol)
   Genes: hia:H733_0585

14. 3-phosphoglyceraldehyde dehydrogenase, EC 1.2.1.12, 1.2.1.59
   NAD + Phosphate + Glyceraldehyde3-phosphate <-> 1,3-Bisphospho-D-glycerate + NADH + H+  (cytosol)
   Genes: hia:H733_0736

15. 3-PGK, EC 2.7.2.3
   ATP + 3-Phosphoglycerate <-> ADP + 1,3-Bisphospho-D-glycerate  (cytosol)
   Genes: hia:H733_0407 or dsd:GD606_04755

16. D-fructose 1,6-diphosphatase, EC 3.1.3.11
   H2O + 1,6-di-O-phosphonato-beta-D-fructofuranose <-> Phosphate + 6-O-phosphonato-beta-D-fructofuranose  (cytosol)
   Genes: hia:H733_0558 or hia:H733_1235

17. 2-Phospho-D-glycerate 2,3-phosphomutase, EC 5.4.2.1, 5.4.2.11, 5.4.2.12
   3-Phosphoglycerate <-> 2-Phospho-D-glycerate  (cytosol)
   Genes: hiz:R2866_1639

18. 14-3-2-protein, EC 4.2.1.11
   2-Phospho-D-glycerate <-> H2O + Phosphoenolpyruvate  (cytosol)
   Genes: hia:H733_1504

19. ATP:pyruvate 2-O-phosphotransferase, EC 2.7.1.40
   ADP + Phosphoenolpyruvate + H+ <-> ATP + Pyruvate  (cytosol)
   Genes: hiq:CGSHiGG_00060

20. pyruvate dehydrogenase E1 component alpha subunit, EC 1.2.4.1, 2.2.1.6, 4.1.1.1
   Pyruvate + TPP + H+ -> 2-Hydroxyethyl-ThPP + CO2  (cytosol)
   Genes: hia:H733_0852 or hit:NTHI0894 or hik:HifGL_001254 or hia:H733_1173

21. 2-(alpha-Hydroxyethyl)thiamine diphosphate:lipoamide, EC 1.2.4.1
   Lipoamide + 2-Hydroxyethyl-ThPP <-> TPP + S-Acetyldihydrolipoamide  (cytosol)
   Genes: hia:H733_0852

22. DIHYDLIPACETRANS-RXN, EC 2.3.1.12
   Acetyl-CoA + Dihydrolipoamide <-> CoA + S-Acetyldihydrolipoamide  (cytosol)
   Genes: hia:H733_0851

23. pyruvate synthase, EC 1.2.7.-, 1.2.7.1
   2 Oxidizedferredoxin + CoA + Pyruvate <-> 2 Reducedferredoxin + CO2 + Acetyl-CoA + H+  (cytosol)
   Genes: mpz:Marpi_1565 or carg:RSJ17_19510

24. ATP:oxaloacetate carboxy-lyase (transphosphorylating), EC 4.1.1.49
   ATP + Oxaloacetate <-> ADP + CO2 + Phosphoenolpyruvate  (cytosol)
   Genes: hia:H733_1638

25. Enzyme N6-(Dihydrolipoyl)Lysine:Nad+ Oxidoreductase; Dihydrolipoyl Dehydrogenase, EC 1.8.1.4
   Dihydrolipoamide-E + NAD <-> NADH + H+ + Enzyme N6-(lipoyl)lysine  (cytosol)
   Genes: spho:C3E99_02635 or hif:HIBPF_06070

26. Aldose 1-epimerase, EC 5.1.3.3
   D-Glucose <-> beta-D-Glucose  (cytosol)
   Genes: hia:H733_1629

Subsystem: Glycolysis / Gluconeogenesis